Unassigned in Bacillus cereus Rock1 15
Subsystem of AGORA2 Bacillus cereus Rock1 15, a genome-scale metabolic model of Bacillus cereus Rock1 15, version 2.01. It holds 5 reactions and 10 genes.

reaction | equation | compartment | EC | gene rule | PMID
Propanoate:CoA ligase (AMP-forming) irreversible | ATP + proton + Propionate => Propinol adenylate + Diphosphate | cytosol | - | BCERE0018_RS22325 | -
Propinol Adenylate:Coa Ligase (AMP-Forming) Ec:6.2.1.17 Ec:6.2.1.1 | Propinol adenylate + Coenzyme A <=> AMP + proton + Propanoyl-CoA | cytosol | 6.2.1.17 | BCERE0018_RS22325 | -
ATP:(R)-Glycerate 3-Phosphotransferase Ec:2.7.1.31 | ATP + D-glycerate => 3-Phospho-D-glycerate + ADP + proton | cytosol | 2.7.1.31 | WP_000864411.1 or BCERE0018_RS03665 or BCERE0018_RS01585 or BCERE0018_RS10300 or BCERE0018_RS12580 or BCERE0018_RS00775 or BCERE0018_RS06325 | -
Isocitrate:NADP+ Oxidoreductase (Decarboxylating) Ec:1.1.1.42 | Isocitrate + Nicotinamide adenine dinucleotide phosphate <=> oxalatosuccinate(3-) + proton + Nicotinamide adenine dinucleotide phosphate - reduced | cytosol | 1.1.1.42 | BCERE0018_RS21970 or BCERE0018_RS27345 | -
Oxalosuccinate:NADP+ Oxidoreductase (Decarboxylating) Ec:1.1.1.42 | oxalatosuccinate(3-) + proton => 2-Oxoglutarate + Carbon dioxide | cytosol | 1.1.1.42 | BCERE0018_RS21970 or BCERE0018_RS27345 | -